PWY66-429 in an organism or community that the file does not name
Subsystem of Mergem of CHO translated to metanetx (mergem v1.1.0) (natJimenez/eukaryo_methods), a genome-scale metabolic model of an organism or community that the file does not name. It holds 4 reactions and 3 genes.

reaction | equation | compartment | EC | gene rule | PMID
MNXR191507: malonyl-CoA synthetase | malonate + CoA + ATP => malonyl-CoA + AMP + diphosphate | cytosol | - | gp_EGV__NINE____FOUR____ZERO____SIX____SEVEN______FOUR____SIX______ONE__ | -
MNXR145556: [acyl-carrier-protein] S-malonyltransferase | malonyl-CoA + a soluble [acyl-carrier protein] => CoA + a malonyl-[acp] | cytosol | - | gp_EGW__ZERO____THREE____THREE____TWO____ZERO______FOUR____SIX______ONE__ | -
MNXR145326: acetoacetyl-[acp] synthase | an acetyl-[acp] + a malonyl-[acp] + H+ => a soluble [acyl-carrier protein] + an acetoacetyl-[acp] + CO2 | cytosol | - | gp_EGV__NINE____TWO____TWO____SIX____ONE______FOUR____SIX______ONE__ | -
MNXR152848: ACP-S-ACETYLTRANSFER-RXN | acetyl-CoA + a soluble [acyl-carrier protein] => CoA + an acetyl-[acp] | cytosol | - | - | -